Glycine, serine, alanine, and threonine metabolism in Lactococcus lactis subsp cremoris MG1363
Subsystem of AGORA2 Lactococcus lactis subsp cremoris MG1363, a genome-scale metabolic model of Lactococcus lactis subsp cremoris MG1363, version 2.01. It holds 11 reactions and 11 genes.
Reactions are grouped by the subsystem they have in other AGORA2 strains.

1. aspartate kinase, irreversible (ASPKi)
   L-aspartate + ATP => 4-Phospho-L-aspartate + ADP  (cytoplasm)
   Genes: 416870.9.1865.peg

2. aspartate-semialdehyde dehydrogenase (ASAD), EC 1.2.1.11
   L-Aspartate 4-semialdehyde + NADP+ + phosphate <=> 4-Phospho-L-aspartate + H+ + NADPH  (cytoplasm)
   Genes: 416870.9.886_2.peg
   MetaNetX MNXR832

3. homoserine dehydrogenase (NADH) (HSDx), EC 1.1.1.3
   L-homoserine + NAD+ <=> L-Aspartate 4-semialdehyde + H+ + NADH  (cytoplasm)
   Genes: 416870.9.1375.peg
   MetaNetX MNXR3044

4. homoserine dehydrogenase (NADPH) (HSDy), EC 1.1.1.3
   L-homoserine + NADP+ <=> L-Aspartate 4-semialdehyde + H+ + NADPH  (cytoplasm)
   Genes: 416870.9.1375.peg
   MetaNetX MNXR3045

5. homoserine kinase (HSK), EC 2.7.1.39
   ATP + L-homoserine => ADP + H+ + O-phosphonato-L-homoserine(2-)  (cytoplasm)
   Genes: 416870.9.1374_6.peg
   Rhea 13988; KEGG R01771; MetaNetX MNXR100737

6. Threonine Synthase (THRS), EC 4.2.3.1
   H2O + O-phosphonato-L-homoserine(2-) => phosphate + L-threonine  (cytoplasm)
   Genes: 416870.9.2430.peg
   KEGG R01466; MetaNetX MNXR104846

7. L-Threonine Deaminase (THRD_L), EC 4.3.1.19
   L-threonine => 2-Oxobutanoate + Ammonium  (cytoplasm)
   Genes: 416870.9.1316_1.peg
   KEGG R00996; MetaNetX MNXR104714

8. 3-Phospho-D-glycerateNAD+ 2-oxidoreductase (PGCDr), EC 1.1.1.95
   3-Phospho-D-glycerate + NAD+ <=> 3-phosphonatooxypyruvate(3-) + H+ + NADH  (cytoplasm)
   Genes: 416870.9.2286.peg or 416870.9.577.peg
   MetaNetX MNXR4184

9. Phosphoserine Transaminase (PSERT), EC 2.6.1.52
   3-phosphonatooxypyruvate(3-) + L-glutamate => 2-Oxoglutarate + O-Phospho-L-serine  (cytoplasm)
   Genes: 416870.9.576_2.peg
   Rhea 14332; KEGG R04173; MetaNetX MNXR103225

10. Phosphoserine Phosphatase (L-Serine) (PSP_L), EC 3.1.3.3
   H2O + O-Phospho-L-serine => phosphate + L-serine  (cytoplasm)
   Genes: 416870.9.578_4.peg
   Rhea 21211; KEGG R00582; MetaNetX MNXR103260

11. Glycine Hydroxymethyltransferase, Reversible (GHMT2r), EC 2.1.2.1
   L-serine + 5,6,7,8-Tetrahydrofolate <=> Glycine + H2O + 5,10-Methylenetetrahydrofolate  (cytoplasm)
   Genes: 416870.9.574.peg
   Rhea 15484; KEGG R00945; MetaNetX MNXR100142